One subsystem of 2702.514 (emmamglass/ProbioticsAndWomensHealth), a genome-scale metabolic model of Gardnerella vaginalis: 8 reactions and 5 genes.
The model file names no subsystems; reactions are grouped by the subsystem or pathway that their identifiers have in BiGG, VMH, KEGG or MetaCyc, so a group may be only a fragment of its pathway.
The model names genes by KEGG entries, such as rha:RHA1_ro06665. These are probably homologs, not this organism's own genes.

reaction | equation | compartment | EC | gene rule | PMID
Aminodeoxychorismate Synthase | L-Glutamine + Chorismate ⇌ ADC + L-Glutamate | cytosol | 2.6.1.85 | rha:RHA1_ro06665 or hco:LOKO_02855 | -
7,8-dihydrofolate synthetase | Dihydropteroate + ATP + L-Glutamate → ADP + Phosphate + H+ + Dihydrofolate | cytosol | 6.3.2.12, 6.3.2.17 | gvg:HMPREF0421_21186 | -
Gtp 8,9-Hydrolase | H2O + GTP → Formamidopyrimidine nucleoside triphosphate + H+ | cytosol | 3.5.4.16 | fmo:C4N19_01830 | -
Formamidopyrimidine Nucleoside Triphosphate Amidohydrolase | H2O + Formamidopyrimidine nucleoside triphosphate ⇌ 2,5-Diaminopyrimidine nucleoside triphosphate + Formate + H+ | cytosol | 3.5.4.16 | fmo:C4N19_01830 | -
2,5-Diaminopyrimidine Nucleoside Triphosphate Mutase | 2,5-Diaminopyrimidine nucleoside triphosphate ⇌ 2,5-Diamino-6-(5'-triphosphoryl-3',4'-trihydroxy-2'-oxopentyl)- amino-4-oxopyrimidine | cytosol | 3.5.4.16 | fmo:C4N19_01830 | -
2-Amino-4-Hydroxy-6-(Erythro-1,2,3-Trihydroxypropyl) Dihydropteridine Triphosphate Hydrolase | 2,5-Diamino-6-(5'-triphosphoryl-3',4'-trihydroxy-2'-oxopentyl)- amino-4-oxopyrimidine → 7,8-Dihydroneopterin 3'-triphosphate + H2O | cytosol | 3.5.4.16 | fmo:C4N19_01830 | -
Dihydroneopterin Aldolase | Dihydroneopterin ⇌ Glycolaldehyde + 6-hydroxymethyl dihydropterin | cytosol | 4.1.2.25 | gvh:HMPREF9231_1112 | -
2-amino-4-hydroxy-6-hydroxymethyldihydropteridine diphosphokinase | 6-hydroxymethyl dihydropterin + ATP ⇌ 2-Amino-4-hydroxy-6-hydroxymethyl-7-8-dihydropteridinediphosphate + AMP + 2 H+ | cytosol | 2.7.6.3 | gvh:HMPREF9231_1112 | -

Genes: rha:RHA1_ro06665, hco:LOKO_02855, fmo:C4N19_01830, gvg:HMPREF0421_21186, gvh:HMPREF9231_1112

Subsystem: Folate biosynthesis